One subsystem of Lactobacillus plantarum strain P31 (Tjmoutinho/Lactobacillus), a genome-scale metabolic model of Lactiplantibacillus plantarum: 18 reactions and 18 genes.
The model file names no subsystems; reactions are grouped by the subsystem or pathway that their identifiers have in BiGG, VMH, KEGG or MetaCyc, so a group may be only a fragment of its pathway.

reaction | equation | compartment | EC | gene rule | PMID
acetyl-CoA:L-serine O-acetyltransferase | Acetyl-CoA + L-Serine -> CoA + O-Acetyl-L-serine | cytosol | 2.3.1.30 | 1590_._328_._peg_._2128 | -
Methylthioadenosine methylthioribohydrolase | H2O + 5-Methylthioadenosine <-> Adenine + 5-Methylthio-D-ribose | cytosol | 3.2.2.16, 3.2.2.9 | 1590_._328_._peg_._1068 and 1590_._328_._peg_._1068 | -
S-Adenosyl-L-homocysteine homocysteinylribohydrolase | H2O + S-Adenosyl-homocysteine <-> Adenine + S-Ribosylhomocysteine | cytosol | 3.2.2.9 | 1590_._328_._peg_._1068 and 1590_._328_._peg_._1068 | -
L-Cysteine hydrogen-sulfide-lyase (deaminating; pyruvate-forming) | H2O + L-Cysteine -> NH3 + Pyruvate + H+ + H2S | cytosol | 4.1.99.1, 4.4.1.1, 4.4.1.28 | 1590_._328_._peg_._2129 | -
O4-succinyl-L-homoserine:hydrogen sulfide S-(3-amino-3-carboxypropyl)transferase | H2S + O-Succinyl-L-homoserine -> Succinate + Homocysteine | cytosol | 2.5.1.-, 2.5.1.48 | 1590_._328_._peg_._2865 | -
S-Adenosyl-L-methionine:L-homocysteine S-methyltransferase | S-Adenosyl-L-methionine + Homocysteine -> S-Adenosyl-homocysteine + L-Methionine + H+ | cytosol | 2.1.1.10 | 1590_._328_._peg_._3077 | -
S-Adenosyl-L-homocysteine hydrolase | H2O + S-Adenosyl-homocysteine <-> Homocysteine + Adenosine | cytosol | 3.3.1.1 | 1590_._328_._peg_._640 | -
5-Methyltetrahydropteroyltri-L-glutamate:L-homocysteine S-methyltransferase | Homocysteine + 5-Methyltetrahydropteroyltri-L-glutamate <-> L-Methionine + Tetrahydropteroyltri-L-glutamate | cytosol | 2.1.1.14 | 1590_._328_._peg_._2582 or 1590_._328_._peg_._810 | -
ATP:L-methionine S-adenosyltransferase | H2O + ATP + L-Methionine -> Phosphate + PPi + S-Adenosyl-L-methionine + H+ | cytosol | 2.5.1.6 | 1590_._328_._peg_._3074 | -
2-keto-4-methylthiobutyrate transamination | L-Glutamate + 4-methylthio 2-oxobutyrate <-> 2-Oxoglutarate + L-Methionine | cytosol | 2.6.1.5, 2.6.1.57 | 1590_._328_._peg_._2497 | -
5-Methyltetrahydrofolate:L-homocysteine S-methyltransferase | Homocysteine + 5-Methyltetrahydrofolate -> L-Methionine + Tetrahydrofolate | cytosol | 2.1.1.13 | - | -
O-acetyl-L-homoserine:hydrogen sulfide S-(3-amino-3-carboxypropyl)transferase | H2S + O-Acetyl-L-homoserine -> Acetate + Homocysteine | cytosol | 2.5.1.49, 4.2.99.10 | 1590_._328_._peg_._2865 | -
O-Acetyl-L-homoserine succinate-lyase (adding cysteine) | L-Cysteine + O-Acetyl-L-homoserine <-> Acetate + H+ + Cystathionine | cytosol | 2.5.1.48 | 1590_._328_._peg_._1841 | -
Acetyl-CoA:L-homoserine O-acetyltransferase | Acetyl-CoA + L-Homoserine -> CoA + O-Acetyl-L-homoserine | cytosol | 2.3.1.31 | 1590_._328_._peg_._2790 | -
O-acetyl-L-homoserine acetate-lyase (L-homocysteine forming) | H2S2O3 + O-Acetyl-L-homoserine + trdrd -> Acetate + H+ + Sulfite + Homocysteine + trdox | cytosol | - | 1590_._328_._peg_._2865 | -
3-Mercaptolactate:NAD+ oxidoreductase | NAD + 3-Mercaptolactate <-> NADH + H+ + Mercaptopyruvate | cytosol | 1.1.1.27 | 1590_._328_._peg_._1449 or 1590_._328_._peg_._1609 or 1590_._328_._peg_._2507 or 1590_._328_._peg_._2780 or 1590_._328_._peg_._2986 | -
Succinyl-CoA:L-homoserine O-succinyltransferase | Succinyl-CoA + L-Homoserine -> CoA + O-Succinyl-L-homoserine | cytosol | 2.3.1.46 | 1590_._328_._peg_._2866 | -
O-Succinyl-L-homoserine succinate-lyase (deaminating; 2-oxobutanoate-forming) | H2O + O-Succinyl-L-homoserine -> NH3 + Succinate + H+ + 2-Oxobutyrate | cytosol | 2.5.1.48, 4.3.1.- | 1590_._328_._peg_._1841 | -

Genes: 1590_._328_._peg_._2128, 1590_._328_._peg_._1068, 1590_._328_._peg_._3077, 1590_._328_._peg_._2865, 1590_._328_._peg_._2582, 1590_._328_._peg_._810, 1590_._328_._peg_._2129, 1590_._328_._peg_._3074, 1590_._328_._peg_._1841, 1590_._328_._peg_._2790, 1590_._328_._peg_._1449, 1590_._328_._peg_._1609, 1590_._328_._peg_._2507, 1590_._328_._peg_._2780, 1590_._328_._peg_._2986, 1590_._328_._peg_._2497, 1590_._328_._peg_._640, 1590_._328_._peg_._2866

Subsystem: Cysteine and methionine metabolism